Leaf187 (apachecolab/GEM-Generation-Pipeline): Fructose and mannose metabolism
Organism: an organism or community that the file does not name
10 reactions and 6 genes.

reaction | equation | compartment | EC | gene rule | PMID
FBA2: D Fructose 1 phosphate D glyceraldehyde 3 phosphate lyase | D-Fructose 1-phosphate ⇌ Dihydroxyacetone phosphate + D-Glyceraldehyde | cytosol | 4.1.2.13 | WP_023469553.1 | -
HEX4: Hexokinase (D-mannose:ATP) | ATP + D-Mannose → ADP + H+ + D-Mannose 6-phosphate | cytosol | 2.7.1.1, 2.7.1.7 | - | -
MAN6PI: Mannose-6-phosphate isomerase | D-Mannose 6-phosphate ⇌ D-Fructose 6-phosphate | cytosol | 5.3.1.8 | WP_055967968.1 | -
M1PD: Mannitol-1-phosphate 5-dehydrogenase | D-Mannitol 1-phosphate + NAD+ ⇌ D-Fructose 6-phosphate + H+ + NADH | cytosol | 1.1.1.17 | WP_055968453.1 | -
SBTPD: Sorbitol-6-phosphate dehydrogenase | NAD+ + D-Sorbitol 6-phosphate ⇌ D-Fructose 6-phosphate + H+ + NADH | cytosol | 1.1.1.140 | - | -
r0191: UTP:D-fructose-6-phosphate 1-phosphotransferase EC:2.7.1.11 | D-Fructose 6-phosphate + UTP → D-Fructose 1,6-bisphosphate + H+ + UDP | cytosol | - | WP_217448980.1 | -
PMANM: Phosphomannomutase | D-Mannose 1-phosphate ⇌ D-Mannose 6-phosphate | cytosol | 5.4.2.8 | WP_023467329.1 | -
MAN1PT2: Mannose-1-phosphate guanylyltransferase (GDP) | GDP + H+ + D-Mannose 1-phosphate → GDP-D-mannose + Phosphate | cytosol | 2.7.7.22 | - | -
SBTD_D2: D sorbitol dehydrogenase  D fructose producing | NAD+ + D-Sorbitol → D-Fructose + H+ + NADH | cytosol | 1.1.1.14, 1.1.1.15 | - | -
HEX7: Hexokinase (D-fructose:ATP) | ATP + D-Fructose → ADP + D-Fructose 6-phosphate + H+ | cytosol | 2.7.1.1, 2.7.1.4 | WP_055969611.1 | -

Genes: WP_023469553.1, WP_055969611.1, WP_055968453.1, WP_055967968.1, WP_023467329.1, WP_217448980.1